Pathway: Biosynthesis of unsaturated fatty acids - Rhizorhabdus wittichii DC-6
KEGG pathway sphd01040
Organism: Rhizorhabdus wittichii DC-6 (Prokaryotes > Bacteria > Alphaproteobacteria > Rhizorhabdus)
Genes are placed on KEGG's reference pathway by orthology. The organism may not use every step.
Class: Metabolism > Lipid metabolism

[Reactions]
  Palmitoyl-CoA => Hexadecanoic acid. Palmitoyl-CoA + H2O <=> CoA + Hexadecanoic acid (R01274, EC 3.1.2.2, 3.1.2.20, 3.1.2.-). Catalysed by acyl-CoA thioesterase I: HY78_05220; acyl-CoA thioesterase II: HY78_21330, HY78_26665, HY78_14285; acyl-CoA thioesterase: HY78_19740.
